L-cysteine biosynthesis I in Roseicyclus elongatus
Subsystem of Roseibacterium-elongatum (paromita98/RECONSTRUCTION-OF-GENOME-SCALE-METABOLIC-MODEL), a genome-scale metabolic model of Roseicyclus elongatus. It holds 6 reactions and 3 genes.

1. acetyl-CoA:L-serine O-acetyltransferase (rxn00423_c0), EC 2.3.1.30
   Acetyl-CoA + L-Serine → CoA + O-Acetyl-L-serine  (cytosol)
   Genes: NZ_CP004372_1_2333059_2333832

2. O3-acetyl-L-serine:hydrogen-sulfide 2-amino-2-carboxyethyltransferase (rxn00649_c0), EC 2.5.1.47
   O-Acetyl-L-serine + H2S → Acetate + L-Cysteine  (cytosol)

3. O3-Acetyl-L-serine acetate-lyase (adding hydrogen sulfide) (rxn02246_c0), EC 2.5.1.47
   O-Acetyl-L-serine + H2S2O3 ⇌ H+ + Acetate + S-sulfocysteine  (cytosol)

4. cysteine synthase (Selenide) (rxn09886_c0), EC 2.5.1.47
   O-Acetyl-L-serine + Selenide ⇌ H+ + Acetate + L-Selenocysteine  (cytosol)

5. O3-Acetyl-L-serine acetate-lyase (adding hydrogen sulfide) (rxn02571_c0), EC 2.5.1.47
   O-Acetyl-L-serine + Selenide → H+ + Acetate + Selenocysteine  (cytosol)

6. O3-acetyl-L-serine:thiosulfate 2-amino-2-carboxyethyltransferase (reducing, L-cysteine-forming) (rxn05733_c0), EC 2.5.1.49
   O-Acetyl-L-serine + H2S2O3 + trdrd → H+ + Acetate + Sulfite + L-Cysteine + trdox  (cytosol)
   Genes: NZ_CP004372_1_3194942_3193788 or NZ_CP004372_1_3250863_3252125

Genes: NZ_CP004372_1_2333059_2333832, NZ_CP004372_1_3194942_3193788, NZ_CP004372_1_3250863_3252125